KBase model GCF_000017685.1: Vitamin B6 metabolism
Organism: Leptospira biflexa serovar Patoc strain 'Patoc 1 (Paris)'
8 reactions and 6 genes.
The model file names no subsystems; reactions are grouped by the subsystem or pathway that their identifiers have in BiGG, VMH, KEGG or MetaCyc, so a group may be only a fragment of its pathway.

reaction | equation | compartment | EC | gene rule | PMID
rxn04070_c0: pyridoxine 5'-phosphate synthase | 1-deoxy-D-xylulose5-phosphate + 3-Amino-2-oxopropyl phosphate → 2 H2O + Phosphate + H+ + Pyridoxine phosphate | cytosol | 2.6.99.2 | LEPBI_RS02330 | -
rxn00209_c0: Pyridoxine 5-phosphate:oxygen oxidoreductase (deaminating) | O2 + Pyridoxine phosphate → Pyridoxal phosphate + H2O2 | cytosol | 1.4.3.5 | LEPBI_RS06900 | -
rxn01331_c0: D-erythrose 4-phosphate:NAD+ oxidoreductase | H2O + NAD + D-Erythrose4-phosphate → NADH + 2 H+ + 4-Phosphoerythronate | cytosol | 1.2.1.72 | LEPBI_RS10275 | -
rxn00208_c0: Pyridoxamine-5'-phosphate:oxygen oxidoreductase (deaminating) | H2O + O2 + Pyridoxamine phosphate → NH3 + Pyridoxal phosphate + H2O2 | cytosol | 1.4.3.5 | LEPBI_RS06900 | -
rxn03951_c0: NAD-dependent threonine 4-phosphate dehydrogenase | NAD + 4-(Phosphonooxy)-threonine ⇌ NADH + H+ + 2-Amino-3-oxo-4-phosphonooxybutyrate | cytosol | 1.1.1.262 | LEPBI_RS05145 | -
rxn03446_c0: O-Phospho-4-hydroxy-L-threonine phospho-lyase (adding water) | H2O + 4-(Phosphonooxy)-threonine → Phosphate + 4-Hydroxy-L-threonine | cytosol | 4.2.3.1 | LEPBI_RS01270 | -
rxn03445_c0: O-Phospho-4-hydroxy-L-threonine:2-oxoglutarate aminotransferase | 2-Oxoglutarate + 4-(Phosphonooxy)-threonine ⇌ L-Glutamate + 2-Oxo-3-hydroxy-4-phosphobutanoate | cytosol | 2.6.1.52 | LEPBI_RS11685 | -
rxn05144_c0: Pyridoxal 5-phosphate synthase | L-Glutamine + Glyceraldehyde3-phosphate + D-Ribulose5-phosphate → 3 H2O + Phosphate + Pyridoxal phosphate + L-Glutamate + H+ | cytosol | - | - | -

Genes: LEPBI_RS02330, LEPBI_RS10275, LEPBI_RS06900, LEPBI_RS05145, LEPBI_RS01270, LEPBI_RS11685